One subsystem of AGORA2 Enterococcus faecalis DS5, a genome-scale metabolic model of Enterococcus faecalis DS5, version 2.01: 7 reactions and 11 genes.

reaction | equation | compartment | EC | gene rule | PMID
diaminohydroxyphosphoribosylaminopyrimidine deaminase | 2,5-Diamino-6-hydroxy-4-(5-phosphoribosylamino)-pyrimidine + Water + proton → 5-Amino-6-(5-phosphoribosylamino)uracil + Ammonium | cytosol | 3.5.4.26 | WP_002364442.1 | -
Ferroxidase | 4 Fe2+ + 4 proton + O2 → 4 Fe3+ + 2 Water | cytosol | 1.16.3.1 | EFEG_RS16825 | -
GTP diphosphokinase | ATP + GTP → AMP + Guanosine 3-diphosphate 5-triphosphate + proton | cytosol | 2.7.6.5 | EFEG_RS20860 or (WP_002356484.1 or WP_002357079.1 or EFEG_RS13945) | -
5-Nucleotidase (dTMP) | Water + NMN → hydrogenphosphate + N-Ribosylnicotinamide | cytosol | 3.1.3.35, 3.1.3.5, 3.1.3.89 | EFEG_RS09200 or WP_002392521.1 | -
Riboflavin Kinase | ATP + Riboflavin → ADP + FMN + proton | cytosol | 2.7.1.26 | 565643.5.2648_17_19.peg | -
FMN Adenylyltransferase | ATP + FMN + proton → Flavin adenine dinucleotide oxidized + Diphosphate | cytosol | 2.7.7.2 | 565643.5.2648_17_19.peg | -
FMN reductase | FMN + proton + Nicotinamide adenine dinucleotide - reduced → Reduced FMN + Nicotinamide adenine dinucleotide | cytosol | 1.5.1.29 | WP_002365723.1 or WP_002365529.1 | -

Genes: WP_002364442.1, EFEG_RS16825, 565643.5.2648_17_19.peg, WP_002365723.1, WP_002365529.1, EFEG_RS20860, WP_002356484.1, WP_002357079.1, EFEG_RS13945, EFEG_RS09200, WP_002392521.1

Subsystem: Vitamin B2 metabolism